AGORA2 Streptococcus infantarius subsp infantarius ATCC BAA 102: Propanoate metabolism
Organism: Streptococcus infantarius subsp infantarius ATCC BAA 102
3 reactions and 3 genes.

1. 2-Oxobutanoate formate lyase (OBTFL), EC 2.3.1.54
   2-Oxobutanoate + Coenzyme A => Formate + Propanoyl-CoA  (cytosol)
   Genes: 471872.6.peg.883

2. Phosphate acetyltransferase (PTA2), EC 2.3.1.8
   hydrogenphosphate + Propanoyl-CoA => Coenzyme A + Propanoyl phosphate  (cytosol)
   Genes: 471872.6.peg.973

3. Propionate kinase (PPAKr), EC 2.7.2.1
   ADP + Propanoyl phosphate <=> ATP + Propionate  (cytosol)
   Genes: 471872.6.peg.725

Genes: 471872.6.peg.883, 471872.6.peg.725, 471872.6.peg.973